One subsystem of AGORA2 Enterococcus faecium UAA911, a genome-scale metabolic model of Enterococcus faecium UAA911, version 2.01: 7 reactions and 6 genes.

1. DCMP Deaminase, EC 3.5.4.12
   dCMP + H2O + H+ <-> dUMP + Ammonium  (cytosol)
   Genes: SMQ_RS08080
   Rhea 22927; KEGG R01663; MetaNetX MNXR97185

2. Deoxycytidine Deaminase, EC 3.5.4.5
   Deoxycytidine + H2O + H+ -> Deoxyuridine + Ammonium  (cytosol)
   Genes: SMQ_RS03695
   Rhea 13436; KEGG R02485; MetaNetX MNXR97207

3. NAD dependent dihydoorotic acid dehydrogenase
   (S)-dihydroorotate + NAD+ -> H+ + NADH + Orotate  (cytosol)
   Genes: 1157478.3.1951_10.peg or 1157478.3.1952_11.peg

4. DUTP Diphosphatase, EC 3.6.1.-, 3.6.1.23, 3.6.1.9
   dUTP + H2O -> dUMP + H+ + Diphosphate  (cytosol)
   Genes: SMQ_RS14545
   Rhea 10251; KEGG R02100; MetaNetX MNXR97822

5. Cytidine Deaminase, EC 3.5.4.5
   Cytidine + H2O + H+ -> Ammonium + Uridine  (cytosol)
   Genes: SMQ_RS03695
   Rhea 16072; KEGG R01878; MetaNetX MNXR97039

6. Pyrimidine-Nucleoside Phosphorylase (Uracil), EC 2.4.2.2, 2.4.2.3
   phosphate + Uridine <-> alpha-D-Ribose 1-phosphate + uracil  (cytosol)
   Genes: SMQ_RS03685
   Rhea 24391; KEGG R01876; MetaNetX MNXR103377

7. pyrimidine nucleoside phosphorylase cytosine, EC 2.4.2.2
   cytosine + alpha-D-Ribose 1-phosphate <-> Cytidine + phosphate  (cytosol)
   Genes: SMQ_RS03685
   MetaNetX MNXR4547

Subsystem: Pyrimidine catabolism